# Cardiolipin Biosynthesis CL(a-13:0/i-13:0/a-21:0/a-17:0)[rac] (SMP0379519)

Organism: Homo sapiens
Category: Metabolite Pathway / Metabolic

## Summary
Cardiolipin (CL) is an important component of the inner mitochondrial membrane where it constitutes about 20% of the total lipid composition. It is essential for the optimal function of numerous enzymes that are involved in mitochondrial energy metabolism (Wikipedia). Cardiolipin biosynthesis occurs mainly in the mitochondria, but there also exists an alternative synthesis route for CDP-diacylglycerol that takes place in the endoplasmic reticulum. This second route may supplement this pathway. All membrane-localized enzymes are coloured dark green in the image. First, dihydroxyacetone phosphate (or glycerone phosphate) from glycolysis is used by the cytosolic enzyme glycerol-3-phosphate dehydrogenase [NAD(+)] to synthesize sn-glycerol 3-phosphate. Second, the mitochondrial outer membrane enzyme glycerol-3-phosphate acyltransferase esterifies an acyl-group to the sn-1 position of sn-glycerol 3-phosphate to form 1-acyl-sn-glycerol 3-phosphate (lysophosphatidic acid or LPA). Third, the enzyme 1-acyl-sn-glycerol-3-phosphate acyltransferase converts LPA into phosphatidic acid (PA or 1,2-diacyl-sn-glycerol 3-phosphate) by esterifying an acyl-group to the sn-2 position of the glycerol backbone. PA is then transferred to the inner mitochondrial membrane to continue cardiolipin synthesis. Fourth, magnesium-dependent phosphatidate cytidylyltransferase catalyzes the conversion of PA into CDP-diacylglycerol. Fifth, CDP-diacylglycerol--glycerol-3-phosphate 3-phosphatidyltransferase synthesizes phosphatidylglycerophosphate (PGP). Sixth, phosphatidylglycerophosphatase and protein-tyrosine phosphatase dephosphorylates PGP to form phosphatidylglycerol (PG). Last, cardiolipin synthase catalyzes the synthesis of cardiolipin by transferring a phosphatidyl group from a second CDP-diacylglycerol to PG. It requires a divalent metal cation cofactor.

## Proteins
Glycerol-3-phosphate dehydrogenase [NAD(+)], cytoplasmic (GPD1, P21695); 1-Acyl-sn-glycerol-3-phosphate acyltransferase epsilon (AGPAT5, Q9NUQ2); Phosphatidate cytidylyltransferase 2 (CDS2, O95674); CDP-diacylglycerol--glycerol-3-phosphate 3-phosphatidyltransferase, mitochondrial (PGS1, Q32NB8); Phosphatidylglycerophosphatase and protein-tyrosine phosphatase 1 (PTPMT1, Q8WUK0); Cardiolipin synthase (CRLS1, Q9UJA2)

## Metabolites
Anteisotridecanoyl-CoA; CDP-DG(a-13:0/i-13:0); CDP-DG(a-21:0/a-17:0); Cytidine monophosphate; Cytidine triphosphate; Dihydroxyacetone phosphate; Glycerol 3-phosphate; Isotridecanoyl-CoA; LysoPA(a-13:0/0:0); NAD; NADH; PA(a-13:0/i-13:0); PG(16:0/16:0); PGP(a-13:0/i-13:0)

## Reactions among these elements
1. Dihydroxyacetone phosphate + NADH => Glycerol 3-phosphate + NAD; enzyme: Glycerol-3-phosphate dehydrogenase [NAD(+)], cytoplasmic (GPD1)
2. Anteisotridecanoyl-CoA + Glycerol 3-phosphate => Coenzyme A + LysoPA(a-13:0/0:0); enzyme: Glycerol-3-phosphate acyltransferase (GPAM)
3. LysoPA(a-13:0/0:0) + Isotridecanoyl-CoA => PA(a-13:0/i-13:0) + Coenzyme A; enzyme: 1-Acyl-sn-glycerol-3-phosphate acyltransferase epsilon (AGPAT5)
4. Cytidine triphosphate + PA(a-13:0/i-13:0) => Pyrophosphate + CDP-DG(a-13:0/i-13:0); enzyme: Phosphatidate cytidylyltransferase 2 (CDS2)
5. CDP-DG(a-13:0/i-13:0) + Glycerol 3-phosphate => PGP(a-13:0/i-13:0) + Cytidine monophosphate; enzyme: CDP-diacylglycerol--glycerol-3-phosphate 3-phosphatidyltransferase, mitochondrial (PGS1)

## References
PMID 16678169, PMID 21173190, PMID 22409430, PMID 16460752, PMID 24549054, PMID 7772607, PMID 14702039, PMID 17974005